Phosphonate and phosphinate metabolism in an organism or community that the file does not name
Subsystem of S4_minglc_871_04-11-2021 (andreas-wagner-uzh/community-assembly-2022), a genome-scale metabolic model of an organism or community that the file does not name. It holds 3 reactions.
The model file names no subsystems; reactions are grouped by the subsystem or pathway that their identifiers have in BiGG, VMH, KEGG or MetaCyc, so a group may be only a fragment of its pathway.

- Phosphoenolpyruvate <-> 3-Phosphonopyruvate in the cytosol. Phosphoenolpyruvate 2,3-phosphonomutase, no gene assigned.
- Pyruvate + Ciliatine <-> L-Alanine + Phosphonoacetaldehyde in the cytosol. (2-Aminoethyl)phosphonate:pyruvate aminotransferase, no gene assigned.
- H2O2 + Ciliatine -> Phosphate + etha in the cytosol. rxn02962, no gene assigned.